AGORA2 Escherichia coli 2850400: Fatty acid oxidation
Organism: Escherichia coli 2850400
21 reactions and 21 genes.

- Acetyl-CoA + Butanoyl-CoA <=> 3-Oxohexanoyl-CoA + CoA in the cytosol. acetyl-CoA C-acyltransferase (butanoyl-CoA) (r) (EC 2.3.1.16), encoded by (WP_000531954.1 or WP_000438743.1 or EC2850400_RS11210 or EC2850400_RS03310) or (WP_000656029.1 or EC2850400_RS11210 or EC2850400_RS09035 or EC2850400_RS03310).
- Acetyl-CoA + Hexanoyl-CoA (n-C6:0CoA) <=> 3-Oxooctanoyl-CoA + CoA in the cytosol. acetyl-CoA C-acyltransferase (hexanoyl-CoA) (r) (EC 2.3.1.16), encoded by WP_000438743.1 or WP_000531954.1 or EC2850400_RS11210 or EC2850400_RS03310.
- Acetyl-CoA + Octanoyl-CoA (n-C8:0CoA) <=> 3-Oxodecanoyl-CoA + CoA in the cytosol. acetyl-CoA C-acyltransferase (octanoyl-CoA) (r) (EC 2.3.1.16), encoded by EC2850400_RS03310 or EC2850400_RS11210 or WP_000531954.1 or WP_000438743.1.
- Acetyl-CoA + Decanoyl-CoA (n-C10:0CoA) <=> 3-Oxododecanoyl-CoA + CoA in the cytosol. acetyl-CoA C-acyltransferase (decanoyl-CoA) (r) (EC 2.3.1.16), encoded by EC2850400_RS11210 or WP_000438743.1 or WP_000531954.1 or EC2850400_RS03310.
- Acetyl-CoA + Dodecanoyl-CoA (n-C12:0CoA) <=> 3-Oxotetradecanoyl-CoA + CoA in the cytosol. acetyl-CoA C-acyltransferase (dodecanoyl-CoA) (r) (EC 2.3.1.16), encoded by EC2850400_RS03310 or WP_000438743.1 or WP_000531954.1 or EC2850400_RS11210.
- Acetyl-CoA + Tetradecanoyl-CoA (n-C14:0CoA) <=> 3-oxopalmitoyl-CoA(4-) + CoA in the cytosol. acetyl-CoA C-acyltransferase (tetradecanoyl-CoA) (r) (EC 2.3.1.16), encoded by EC2850400_RS03310 or EC2850400_RS11210 or WP_000438743.1 or WP_000531954.1.
- H2O + O-Acylcarnitine <=> R total + L-Carnitine + H+ in the cytosol. O-Acylcarnitine acylhydrolase, encoded by WP_000815435.1 or EC2850400_RS19845.
- L-Carnitine + crotonobetainyl-CoA <=> L-Carnitinyl-CoA + crotonobetaine in the cytosol. crotonobetainyl-CoA: carnitine CoA transferase (EC 2.8.3.21), encoded by EC2850400_RS23245.
- gamma-butyrobetainyl-CoA + NAD+ <=> crotonobetainyl-CoA + H+ + NADH in the cytosol. Butyrobetainyl-CoA conversion to crotonobetainyl-CoA, no gene assigned.
- cis,cis-11,14-eicosadienoyl-CoA + H2O => CoA + Cis,Cis-11,14-Eicosadienoic Acid + H+ in the cytosol. Acylcoa Hydrolase, Cis, Cis-11, 14-Eicosadienoyl Coenzyme A, encoded by EC2850400_RS12085 or EC2850400_RS21740.
- (13Z,16Z)-Docosadi-13,16-enoyl-CoA + H2O <=> CoA + 13,16-Docosadienoic acid + 2 H+ in the cytosol. (13Z,16Z)-Docosadi-13,16-enoyl-CoA hydrolase, encoded by EC2850400_RS12085 or EC2850400_RS21740.
- H2O + Octanoyl-ACP (n-C8:0ACP) => acyl carrier protein + H+ + octanoate (n-C8:0) in the cytosol. fatty-acyl-ACP hydrolase (EC 3.1.2.21), encoded by EC2850400_RS21740 or EC2850400_RS12085.
- acyl carrier protein + Acetyl-CoA <=> Acetyl-ACP + CoA in the cytosol. Acetyl Coenzyme A Acp Transacylase (EC 2.3.1.38), encoded by EC2850400_RS17800 and EC2850400_RS17780.
- Decanoyl-ACP (n-C10:0ACP) + H2O <=> acyl carrier protein + caprate + H+ in the cytosol. fatty-acyl-ACP hydrolase, encoded by EC2850400_RS12085 or EC2850400_RS21740.
- acyl carrier protein + Malonyl-CoA <=> CoA + Malonyl-[acyl-carrier protein] in the cytosol. Malonyl Coenzyme A-Acp Transacylase (EC 2.3.1.85), encoded by WP_001387724.1 or EC2850400_RS17795.
- (S)-3-Hydroxyacyl-CoA + NAD+ <=> 3-Oxoacyl-CoA + H+ + NADH in the cytosol. (3S)-3-Hydroxyacyl-CoA:NAD+ oxidoreductase, encoded by EC2850400_RS03305 or EC2850400_RS11215.
- clupanodonyl CoA + H2O => clupanodonic acid + CoA + H+ in the cytosol. Palmitoyl Coenzyme A Hydrolase (EC 3.1.2.2), encoded by EC2850400_RS21740 or EC2850400_RS12085.
- 11Z,14Z,17Z-Eicosatrienoyl Coenzyme A + H2O => 11,14,17-Eicosatrienoic acid + CoA + H+ in the cytosol. Palmitoyl Coenzyme A Hydrolase (EC 3.1.2.2), encoded by EC2850400_RS12085 or EC2850400_RS21740.
- adrenyl coenzyme A + H2O => adrenic acid + CoA + H+ in the cytosol. Palmitoyl Coenzyme A Hydrolase (EC 3.1.2.2), encoded by EC2850400_RS21740 or EC2850400_RS12085.
- O2 + Palmitoyl-CoA (n-C16:0CoA) + All-trans-Retinol => Retinyl Palmitate + CoA + H2O in the cytosol. Palmitoyl-CoA:retinol O-acyltransferase, encoded by EC2850400_RS11430 or WP_000086722.1 or WP_001388156.1.
- H2O + leukotriene C4(2-) <=> L-glutamate + Leukotriene D4 in the cytosol. (5-Glutamyl)-Peptide:Amino-Acid 5-Glutamyltransferase Arachidonic Acid Metabolism (EC 3.4.19.14), encoded by WP_000513775.1.

Genes: WP_000531954.1, WP_000438743.1, EC2850400_RS11210, EC2850400_RS03310, WP_000656029.1, EC2850400_RS09035, WP_000815435.1, EC2850400_RS19845, EC2850400_RS17800, EC2850400_RS17780, EC2850400_RS12085, EC2850400_RS21740, EC2850400_RS23245, EC2850400_RS03305, EC2850400_RS11215, WP_001387724.1, EC2850400_RS17795, EC2850400_RS11430, WP_000086722.1, WP_001388156.1, WP_000513775.1